556261.0 (lanl/friendlyNets): Glyoxylate and dicarboxylate metabolism
Organism: Clostridium sp. D5
6 reactions and 9 genes.
The model file names no subsystems; reactions are grouped by the subsystem or pathway that their identifiers have in BiGG, VMH, KEGG or MetaCyc, so a group may be only a fragment of its pathway.

reaction | equation | compartment | EC | gene rule | PMID
rxn01280_c0: (R)-Glycerate:NAD+ oxidoreductase | NAD + Glycerate ⇌ Tartronate semialdehyde + NADH + H+ | cytosol | 1.1.1.60 | EGB91160.1 or EGB93426.1 | -
rxn01281_c0: (R)-Glycerate:NADP+ oxidoreductase | NADP + Glycerate ⇌ NADPH + H+ + Tartronate semialdehyde | cytosol | 1.1.1.60 | EGB91160.1 or EGB93426.1 | -
rxn00245_c0: (R,R)-tartrate hydro-lyase (oxaloacetate-forming) | Tartrate → H2O + Oxaloacetate | cytosol | 4.2.1.32 | EGB90575.1 or EGB90574.1 | -
rxn00328_c0: 4-hydroxy-2-oxoglutarate glyoxylate-lyase (pyruvate-forming) | 4-Hydroxy-2-oxoglutarate ⇌ Pyruvate + Glyoxalate | cytosol | 4.1.3.16, 4.1.3.42 | (EGB92440.1 or EGB92428.1) and (EGB92440.1 or EGB92428.1) | -
rxn00010_c0: glyoxylate carboxy-lyase (dimerizing; tartronate-semialdehyde-forming) | 2 Glyoxalate + H+ → CO2 + Tartronate semialdehyde | cytosol | 4.1.1.47 | EGB91038.1 | -
rxn00980_c0: 2-Phosphoglycolate phosphohydrolase | 2-Phosphoglycolate + H2O → Glycolate + Phosphate | cytosol | 3.1.3.18 | EGB91011.1 or EGB90726.1 | -

Genes: EGB91160.1, EGB93426.1, EGB90575.1, EGB90574.1, EGB91038.1, EGB92440.1, EGB92428.1, EGB91011.1, EGB90726.1